KBase model GCF_000219805.1: beta-Alanine metabolism
Organism: Weissella koreensis KACC 15510
3 reactions.
The model file names no subsystems; reactions are grouped by the subsystem or pathway that their identifiers have in BiGG, VMH, KEGG or MetaCyc, so a group may be only a fragment of its pathway.

1. 3-Oxopropanoate:NAD+ oxidoreductase (decarboxylating, CoA-acetylating) (rxn00501_c0), EC 1.2.1.18, 1.2.1.27
   NADH + CO2 + Acetyl-CoA => NAD + CoA + 3-Oxopropanoate  (cytosol)

2. L-Alanine:3-oxopropanoate aminotransferase (rxn00656_c0), EC 2.6.1.18
   L-Alanine + 3-Oxopropanoate => Pyruvate + beta-Alanine  (cytosol)

3. (R)-Pantoate:beta-alanine ligase (AMP-forming) (rxn01791_c0), EC 6.3.2.1
   ATP + beta-Alanine + Pantoate => PPi + AMP + 2 H+ + PAN  (cytosol)